699035.5 (emmamglass/PATHGENN): Carbon fixation pathways in prokaryotes
Organism: Clostridioides difficile M120
3 reactions and 2 genes.
The model file names no subsystems; reactions are grouped by the subsystem or pathway that their identifiers have in BiGG, VMH, KEGG or MetaCyc, so a group may be only a fragment of its pathway.
Gene identifiers with a prefix, such as pdc:CDIF630_03110, appear to be sequence matches in KEGG and can belong to other species.

1. Propanoyl-Coa:Nadp+ 2-Oxidoreductase, Nucleus, EC 1.3.1.-, 1.3.1.84
   NADP + Propionyl-CoA <=> NADPH + H+ + Acrylyl-CoA  (cytosol)
   Genes: pdc:CDIF630_03110

2. 5-Methyltetrahydrofolate:Corrinoid Co-Methyltransferase, EC 2.1.1.-, 2.1.1.258, 2.3.1.169
   Corrinoid + H+ + 5-Methyltetrahydrofolate <=> Methylcorrinoid + Tetrahydrofolate  (cytosol)
   Genes: cdf:CD630_07270

3. Succinate:(acceptor) oxidoreductase, EC 1.3.99.1
   FAD + Succinate => FADH2 + Fumarate  (cytosol)